AGORA2 Acinetobacter baumannii NIPH 60: Folate metabolism
Organism: Acinetobacter baumannii NIPH 60
24 reactions and 21 genes.

1. 4-amino-4-deoxychorismate synthase, EC 2.6.1.85
   chorismate + L-glutamine -> 4-amino-4-deoxychorismate + L-glutamate  (cytosol)
   Genes: 1217647.3.2441_22.peg or 1217647.3.591_21.peg

2. 4-aminobenzoate synthase, EC 4.1.3.38
   4-amino-4-deoxychorismate -> 4-Aminobenzoate + H+ + Pyruvate  (cytosol)
   Genes: 1217647.3.424.peg

3. dihydropteroate synthase, EC 2.5.1.15
   2-Amino-4-hydroxy-6-hydroxymethyl-7,8-dihydropteridine + 4-Aminobenzoate -> Dihydropteroate + H2O  (cytosol)
   Genes: F961_RS08905

4. dihydrofolate synthase, EC 6.3.2.12
   ATP + Dihydropteroate + L-glutamate -> ADP + 7,8-Dihydrofolate + H+ + phosphate  (cytosol)
   Genes: 1217647.3.113_11_19.peg

5. dihydrofolate reductase, EC 1.5.1.3
   7,8-Dihydrofolate + NADP+ <-> Folate + NADPH  (cytosol)
   Genes: F961_RS20115

6. Dihydrofolate Reductase, EC 1.5.1.3
   7,8-Dihydrofolate + H+ + NADPH <-> NADP+ + 5,6,7,8-Tetrahydrofolate  (cytosol)
   Genes: 1217647.3.2634_12.peg

7. TetrahydrofolateL-glutamate gamma-ligase (ADP-forming), EC 6.3.2.17
   ATP + L-glutamate + 5,6,7,8-Tetrahydrofolate -> ADP + H+ + phosphate + Tetrahydrofolyl-[Glu](2)  (cytosol)
   Genes: 1217647.3.113_11_19.peg

8. dihydropteroate synthase, EC 2.5.1.15
   2-Amino-4-hydroxy-6-hydroxymethyl-7,8-dihydropteridine diphosphate + 4-Aminobenzoate -> Dihydropteroate + Diphosphate  (cytosol)
   Genes: 1217647.3.309.peg

9. Folylpolyglutamate Synthetase (10Fthf), EC 6.3.2.17
   10-Formyltetrahydrofolate + ATP + 4 L-glutamate -> 10-formyltetrahydrofolate-[Glu](5) + ADP + 3 H2O + H+ + phosphate  (cytosol)
   Genes: F961_RS05355 and F961_RS05355

10. alkaline phosphatase (Dihydroneopterin), EC 3.1.3.1
   7,8-dihydroneopterin 3-triphosphate(4-) + 3 H2O -> Dihydroneopterin + 2 H+ + 3 phosphate  (cytosol)
   Genes: F961_RS06360 or F961_RS20080

11. dihydroneopterin aldolase, EC 4.1.2.25
   Dihydroneopterin -> 2-Amino-4-hydroxy-6-hydroxymethyl-7,8-dihydropteridine + glycolaldehyde  (cytosol)
   Genes: 1217647.3.829_7.peg

12. 2-amino-4-hydroxy-6-hydroxymethyldihydropteridine diphosphokinase, EC 2.7.6.3
   2-Amino-4-hydroxy-6-hydroxymethyl-7,8-dihydropteridine + ATP -> 2-Amino-4-hydroxy-6-hydroxymethyl-7,8-dihydropteridine diphosphate + AMP + H+  (cytosol)
   Genes: 1217647.3.2490.peg or 1217647.3.830.peg

13. Meso-diaminopimelate D-dehydrogenase, EC 1.4.1.16
   meso-2,6-Diaminoheptanedioate + H2O + NADP+ <-> H+ + L-2-Amino-6-oxopimelate + NADPH + Ammonium  (cytosol)
   Genes: 1217647.3.352.peg

14. Dihydroneopterin triphosphate pyrophosphatase, EC 3.6.1.-
   7,8-dihydroneopterin 3-triphosphate(4-) + H2O -> Dihydroneopterin monophosphate + H+ + Diphosphate  (cytosol)

15. Dihydroneopterin monophosphate dephosphorylase, EC 3.6.1.-
   Dihydroneopterin monophosphate + H2O -> Dihydroneopterin + phosphate  (cytosol)

16. 5-Formethyltetrahydrofolate Cyclo-Ligase, EC 6.3.3.2
   5-formyltetrahydrofolate(2-) + ATP -> ADP + 5,10-Methenyltetrahydrofolate + phosphate  (cytosol)
   Genes: F961_RS17170

17. Methenyltetrahydrofolate Cyclohydrolase, EC 3.5.4.9
   H2O + 5,10-Methenyltetrahydrofolate <-> 10-Formyltetrahydrofolate + H+  (cytosol)
   Genes: F961_RS08935 and F961_RS08935

18. formyltetrahydrofolate deformylase, EC 3.5.1.10
   10-Formyltetrahydrofolate + H2O -> Formate + H+ + 5,6,7,8-Tetrahydrofolate  (cytosol)
   Genes: F961_RS20145

19. Methylenetetrahydrofolate Dehydrogenase (NADP), EC 1.5.1.5
   5,10-Methylenetetrahydrofolate + NADP+ <-> 5,10-Methenyltetrahydrofolate + NADPH  (cytosol)
   Genes: F961_RS08935 and F961_RS08935

20. methylenetetrahydrofolate reductase NADPH2, EC 1.5.1.20
   5-Methyltetrahydrofolate + NADP+ <-> 2 H+ + 5,10-Methylenetetrahydrofolate + NADPH  (cytosol)
   Genes: F961_RS10385 or F961_RS13270

21. GTP 7, 8-8, 9-Dihydrolase, EC 3.5.4.16
   GTP + H2O -> Formamidopyrimidine nucleoside triphosphate  (cytosol)
   Genes: F961_RS10220

22. Formamidopyrimidine Nucleoside Triphosphate 7, 8-8, 9-Dihydrolase, EC 3.5.4.16
   Formamidopyrimidine nucleoside triphosphate + H2O -> 2,5-Diaminopyrimidine nucleoside triphosphate + Formate + H+  (cytosol)
   Genes: F961_RS10220

23. GTP 7, 8-8, 9-Dihydrolase, EC 3.5.4.16
   2,5-Diaminopyrimidine nucleoside triphosphate -> 2,5-Diamino-6-(5-triphosphoryl-3,4-trihydroxy-2-oxopentyl)- amino-4-oxopyrimidine  (cytosol)
   Genes: F961_RS10220

24. 2-Amino-4-Hydroxy-6- (Erythro-1, 2, 3-Trihydroxypropyl) Dihydropteridine Triphosphate 7, 8-8, 9-Dihydrolase, EC 3.5.4.16
   7,8-dihydroneopterin 3-triphosphate(4-) + H2O -> 2,5-Diamino-6-(5-triphosphoryl-3,4-trihydroxy-2-oxopentyl)- amino-4-oxopyrimidine  (cytosol)
   Genes: F961_RS10220

Genes: 1217647.3.424.peg, 1217647.3.2441_22.peg, 1217647.3.591_21.peg, F961_RS06360, F961_RS20080, 1217647.3.352.peg, F961_RS20115, 1217647.3.2634_12.peg, 1217647.3.113_11_19.peg, 1217647.3.829_7.peg, F961_RS08905, 1217647.3.309.peg, F961_RS05355, F961_RS17170, F961_RS20145, 1217647.3.2490.peg, 1217647.3.830.peg, F961_RS10385, F961_RS13270, F961_RS08935, F961_RS10220